Flavobacterium johnsonia johnsoniae UW101 SEED model (ModelSEED/ProjectNotebooks): Riboflavin, FMN and FAD metabolism
Organism: an organism or community that the file does not name
8 reactions and 6 genes.

- 3 H2O + GTP → PPi + Formate + H+ + 2,5-Diamino-6-(5'-phosphoribosylamino)-4-pyrimidineone in the cytosol. GTP 7,8-8,9-dihydrolase (pyrophosphate-forming) (EC 3.5.4.25), encoded by peg.2099.
- H2O + H+ + 2,5-Diamino-6-(5'-phosphoribosylamino)-4-pyrimidineone → NH3 + 5-Amino-6--5-phosphoribosylaminouracil in the cytosol. 2,5-Diamino-6-hydroxy-4-(5-phosphoribosylamino)-pyrimidine (EC 3.5.4.26), encoded by peg.1.
- NADP + 5-Amino-6--5-phosphoribitylaminouracil ⇌ NADPH + H+ + 5-Amino-6--5-phosphoribosylaminouracil in the cytosol. 5-amino-6-(5-phosphoribitylamino)uracil:NADP+ 1'-oxidoreductase (EC 1.1.1.193), encoded by peg.1.
- D-Ribulose5-phosphate → Formate + H+ + 3-4-dihydroxy-2-butanone4-phosphate in the cytosol. 3,4-Dihydroxy-2-butanone 4-phosphate synthase (EC 4.1.99.12), encoded by peg.4033.
- 4--1-D-Ribitylamino-5-aminouracil + 3-4-dihydroxy-2-butanone4-phosphate ⇌ 2 H2O + Phosphate + H+ + 6-7-Dimethyl-8--1-D-ribityllumazine in the cytosol. 6,7-Dimethyl-8-(1-D-ribityl)lumazine:6,7-dimethyl-8-(1-D-ribityl) (EC 2.5.1.9), encoded by peg.211.
- 2 6-7-Dimethyl-8--1-D-ribityllumazine → Riboflavin + 4--1-D-Ribitylamino-5-aminouracil in the cytosol. 6,7-Dimethyl-8-(1-D-ribityl)lumazine:6,7-dimethyl-8-(1-D-ribityl) (EC 2.5.1.9), encoded by peg.647.
- ATP + Riboflavin ⇌ ADP + FMN in the cytosol. ATP:riboflavin 5'-phosphotransferase (EC 2.7.1.26), encoded by peg.795.
- ATP + FMN → PPi + FAD in the cytosol. ATP:FMN adenylyltransferase (EC 2.7.7.2), encoded by peg.795.

Genes: peg.795, peg.647, peg.2099, peg.211, peg.4033, peg.1